One subsystem of KBase model GCF_001020985.1, a genome-scale metabolic model of Corynebacterium mustelae: 9 reactions and 11 genes.
The model file names no subsystems; reactions are grouped by the subsystem or pathway that their identifiers have in BiGG, VMH, KEGG or MetaCyc, so a group may be only a fragment of its pathway.

1. hydrogenase (ubiquinone-8: 2 protons), EC 1.18.99.1
   2 H+ [cytosol] + H2 [cytosol] + Ubiquinone-8 [cytosol] => 2 H+ [extracellular space] + Ubiquinol-8 [cytosol]
   Genes: (CMUST_RS03610 and CMUST_RS03615) or CMUST_RS03620

2. succinate dehyrdogenase
   FADH2 + Ubiquinone-8 => FAD + H+ + Ubiquinol-8  (cytosol)
   Genes: CMUST_RS01415 and CMUST_RS01410

3. quinone reductase, EC 1.6.5.2, 1.6.5.3
   NADH + H+ + 2-Demethylmenaquinone 8 => NAD + 2-Demethylmenaquinol 8  (cytosol)
   Genes: CMUST_RS00435 and CMUST_RS07715

4. lactate oxidation, EC 1.1.2.3
   L-Lactate + Ubiquinone-8 => Pyruvate + Ubiquinol-8  (cytosol)
   Genes: CMUST_RS14370

5. Hydrogenase (Demethylmenaquinone-8: 2 protons), EC 1.18.99.1
   2 H+ [cytosol] + H2 [cytosol] + 2-Demethylmenaquinone 8 [cytosol] => 2 H+ [extracellular space] + 2-Demethylmenaquinol 8 [cytosol]
   Genes: CMUST_RS03610 and CMUST_RS03615

6. NADH dehydrogenase (menaquinone-8 & 0 protons), EC 1.6.5.3
   NADH + H+ + Menaquinone 8 => NAD + Menaquinol 8  (cytosol)
   Genes: CMUST_RS00435 and CMUST_RS07715

7. cytochrome oxidase bd (menaquinol-8: 2 protons)
   0.5 O2 [cytosol] + 2 H+ [cytosol] + Menaquinol 8 [cytosol] => H2O [cytosol] + 2 H+ [extracellular space] + Menaquinone 8 [cytosol]
   Genes: CMUST_RS10785 or CMUST_RS10790 or CMUST_RS01405

8. L-Lactate dehydrogenase (menaquinone), EC 1.1.2.3
   L-Lactate + Menaquinone 8 => Pyruvate + Menaquinol 8  (cytosol)
   Genes: CMUST_RS14370

9. Hydrogenase (menaquinone8: 2 protons), EC 1.18.99.1
   2 H+ [cytosol] + H2 [cytosol] + Menaquinone 8 [cytosol] => 2 H+ [extracellular space] + Menaquinol 8 [cytosol]
   Genes: CMUST_RS03610 and CMUST_RS03615

Genes: CMUST_RS03610, CMUST_RS03615, CMUST_RS03620, CMUST_RS01415, CMUST_RS01410, CMUST_RS00435, CMUST_RS07715, CMUST_RS14370, CMUST_RS10785, CMUST_RS10790, CMUST_RS01405

Subsystem: Oxidative Phosphorylation